Bacterial chemotaxis - Campylobacter jejuni subsp. jejuni NCTC 11168-BN148
KEGG pathway cjb02030
Organism: Campylobacter jejuni subsp. jejuni NCTC 11168-BN148 (Prokaryotes > Bacteria > Campylobacterota > Campylobacter)
Projected from a reference pathway through KEGG orthologs, so not all of it need apply to this organism.
Class: Cellular Processes > Cell motility

Interactions and regulation (reference wiring, genes placed by orthology)
  cheA activates cheY, cheB' and cheV by phosphorylation.
  cheB' activates and inhibits BN148_0019c [mcp] group (BN148_0019c [mcp], BN148_0144 [mcp], BN148_0262c [mcp], BN148_1506c [mcp], BN148_1110c [mcp], BN148_1564 [mcp]) by demethylation.
  BN148_0019c [mcp] group activates the complex of cheW + cheA.
  cheY acts indirectly on the complex of fliY/fliN + fliM + fliG.
  The complex of fliY/fliN + fliM + fliG acts indirectly on the complex of motA + motB/BN148_0599 [motB].
  cheR activates and inhibits BN148_0019c [mcp] group by methylation.
  fliY/fliN inhibits cheY by dephosphorylation.

Genes
  BN148_0019c: MCP-domain signal transduction protein [K03406]
  BN148_0144: methyl-accepting chemotaxis signal transduction protein [K03406]
  BN148_0262c: methyl-accepting chemotaxis signal transduction protein [K03406]
  BN148_1506c: MCP-type signal transduction protein [K03406]
  BN148_1110c: MCP-type signal transduction protein [K03406]
  BN148_1564: methyl-accepting chemotaxis signal transduction protein [K03406]
  cheA (BN148_0284c): chemotaxis histidine kinase [K03407; EC 2.7.13.3]
  cheW (BN148_0283c): chemotaxis protein [K03408]
  cheY (BN148_1118c): chemotaxis regulatory protein [K03413]
  cheB' (BN148_0924c): MCP protein-glutamate methylesterase [K03412; EC 3.1.1.61, 3.5.1.44]
  cheV (BN148_0285c): chemotaxis protein [K03415]
  cheR (BN148_0923c): MCP protein methyltransferase [K00575; EC 2.1.1.80]
  fliG (BN148_0319): flagellar motor switch protein G [K02410]
  fliM (BN148_0060c): flagellar motor switch protein FliM [K02416]
  fliY (BN148_0059c): flagellar motor switch protein FliY [K02417]
  fliN (BN148_0351): flagellar motor switch protein [K02417]
  motA (BN148_0337c): flagellar motor protein MotA [K02556]
  motB (BN148_0336c): flagellar motor protein MotB [K02557]
  BN148_0599: OmpA family membrane protein [K02557]
